Pathway: ABC transporters - Geobacillus sp. LC300
KEGG pathway gel02010
Organism: Geobacillus sp. LC300 (Prokaryotes > Bacteria > Bacilli > Geobacillus)
Genes are placed on KEGG's reference pathway by orthology. The organism may not use every step.
Only part of this genome's gene assignments is listed here.
Class: Environmental Information Processing > Membrane transport

## Interactions and regulation (reference wiring, genes placed by orthology)
* Key: -> activation, -| inhibition, => induced expression, =| repressed expression, --- binding, -+- dissociation, ..> indirect effect, -/- lost interaction, ... state change.
* Orthophosphate is linked to IB49_04075 [pstB] (relation type not given)
* L-Glutamine is linked to IB49_09830 [glnQ] (relation type not given)
* Alkanesulfonate is linked to IB49_08445 [ssuA] (relation type not given)
* Spermidine/Putrescine is linked to IB49_13895 [potA] (relation type not given)
* Betaine/Choline/L-Proline is linked to IB49_11850 [opuA] (relation type not given)
* L-Valine/L-Leucine/L-Isoleucine is linked to the complex of livF + livG/IB49_01835 [livG] + IB49_00290 [livK] (relation type not given)
* D-Methionine is linked to the complex of IB49_08465 [metI] + IB49_07085 [metQ] (relation type not given)
* Urea is linked to the complex of IB49_01540 [urtE] + IB49_01560 [urtA] (relation type not given)
* Oligopeptide is linked to IB49_14395 [oppF] (relation type not given)
* D-Glucose/D-Mannose is linked to the complex of IB49_08490 [gtsB] + IB49_08495 [gtsA] (relation type not given)
* D-Xylose is linked to xylF (relation type not given)
* AI-2/D-Ribose/D-Xylose is linked to the complex of IB49_08675 [rbsA] + rbsC (relation type not given)
* Cobalt ion is linked to IB49_01040 [cbiO] (relation type not given)
* Nickel is linked to IB49_01040 [cbiO] (relation type not given)
* Biotin is linked to IB49_06815 [bioY] (relation type not given)
* Biotin is linked to the complex of IB49_10985 [ecfT] + cbiO + IB49_06815 [bioY] (relation type not given)
* sn-Glycerol 3-phosphate is linked to the complex of IB49_01985 [ugpC] + IB49_01980 [ugpA] (relation type not given)

## Genes
* livG (IB49_00280): branched-chain amino acid transport system ATP-binding protein [K01995]
* IB49_01835: branched-chain amino acid transport system ATP-binding protein [K01995]
* livG (IB49_06990): branched-chain amino acid transport system ATP-binding protein [K01995]
* livF (IB49_00285): leucine/isoleucine/valine transporter ATP-binding subunit [K01996]
* IB49_00290: ethanolamine utilization protein EutJ [K01999]
* IB49_01040: cobalt ABC transporter ATP-binding protein [K02006]
* IB49_04075: phosphate ABC transporter ATP-binding protein [K02036; EC 7.3.2.1]
* IB49_08465: methionine ABC transporter permease [K02072]
* IB49_07085: methionine ABC transporter substrate-binding protein [K02073]
* IB49_06815: biotin biosynthesis protein BioC [K03523]
* IB49_01980: glycerol-3-phosphate ABC transporter permease [K05814]
* IB49_01985: glycerol-3-phosphate ABC transporter ATP-binding protein [K05816; EC 7.6.2.10]
* IB49_11850: glycine/betaine ABC transporter ATP-binding protein [K05847; EC 7.6.2.9]
* IB49_08680: ribose pyranase [K06726; EC 5.4.99.62]
* IB49_09830: peptide ABC transporter ATP-binding protein [K10038; EC 7.4.2.1]
* rbsC (IB49_08670): ribose transport system permease protein [K10440]
* IB49_08675: D-ribose transporter ATP-binding protein [K10441; EC 7.5.2.7]
* xylF (IB49_01410): D-xylose transport system substrate-binding protein [K10543]
* IB49_14395: peptide ABC transporter ATP-binding protein [K10823]
* IB49_13895: spermidine/putrescine ABC transporter ATP-binding protein [K11072; EC 7.6.2.11]
* IB49_01560: ABC transporter substrate-binding protein [K11959]
* IB49_01540: urea ABC transporter ATP-binding protein [K11963]
* IB49_08445: sulfonate ABC transporter substrate-binding protein [K15553]
* IB49_10985: cobalt ABC transporter permease [K16785]
* cbiO (IB49_10975): energy-coupling factor transport system ATP-binding protein [K16786; EC 7.-.-.-]
* cbiO (IB49_10980): energy-coupling factor transport system ATP-binding protein [K16787; EC 7.-.-.-]
* IB49_08495: ABC transporter substrate-binding protein [K17315]
* IB49_08490: sugar ABC transporter permease [K17316]
* IB49_16920: multidrug ABC transporter ATP-binding protein [K18889]
